Achromobacter xylosoxidans GCA_002083165.2 (cristalzucsd/Achromobacter_xylosoxidans): Murein Recycling
Organism: Achromobacter xylosoxidans
32 reactions and 25 genes.
The model file names no subsystems; reactions are grouped by the subsystem or pathway that their identifiers have in BiGG, VMH, KEGG or MetaCyc, so a group may be only a fragment of its pathway.

1. Murein D,D-endopeptidase (murein5px4p) (periplasm)
   H2O + Two disacharide linked murein units, pentapeptide crosslinked tetrapeptide (A2pm->D-ala) (middle of chain) -> Two linked disacharide pentapeptide and tetrapeptide murein units (uncrosslinked, middle of chain)  (periplasm)
   Genes: G_PNL97598__46__1 or G_PNL95820__46__1 or G_PNL98821__46__1 or G_PNL94605__46__1

2. Murein D,D-endopeptidase (murein4px4px4p) (periplasm)
   H2O + Three disacharide linked murein units (tetrapeptide crosslinked tetrapeptide (A2pm->D-ala) & tetrapeptide corsslinked tetrapeptide (A2pm->D-ala)) (middle of chain) -> Three disacharide linked murein units (tetrapeptide crosslinked tetrapeptide (A2pm->D-ala), one uncrosslinked tetrapaptide) (middle of chain)  (periplasm)
   Genes: G_PNL97598__46__1 or G_PNL95820__46__1 or G_PNL98821__46__1 or G_PNL94605__46__1

3. Murein lytic transglycosylase (murein4px4p4p) (periplasm)
   Three disacharide linked murein units (tetrapeptide crosslinked tetrapeptide (A2pm->D-ala), one uncrosslinked tetrapaptide) (middle of chain) -> N-Acetyl-D-glucosamine(anhydrous)N-Acetylmuramyl-tetrapeptide + Two disacharide linked murein units, tetrapeptide corsslinked tetrapeptide (A2pm->D-ala) (middle of chain)  (periplasm)
   Genes: G_PNL93955__46__1 or G_PNL97755__46__1 or G_PNL98697__46__1 or G_PNL94091__46__1

4. GlcNAc-anhMurNAc tetrapeptide transport in via proton symport (periplasm)
   H+ [periplasm] + N-Acetyl-D-glucosamine(anhydrous)N-Acetylmuramyl-tetrapeptide [periplasm] -> H+ [cytoplasm] + N-Acetyl-D-glucosamine(anhydrous)N-Acetylmuramyl-tetrapeptide [cytoplasm]
   Genes: G_PNL99459__46__1

5. N-Acetyl-D-glucosamine(anhydrous)N-Acetylmuramyl-tetrapeptide L,D-carboxypeptidase
   N-Acetyl-D-glucosamine(anhydrous)N-Acetylmuramyl-tetrapeptide + H2O -> N-Acetyl-D-glucosamine(anhydrous)N-Acetylmuramyl-tripeptide + D-Alanine  (cytoplasm)
   Genes: G_PNL97665__46__1

6. N-Acetyl-D-glucosamine(anhydrous)N-Acetylmuramyl-tripeptide beta -1,4-N-acetylglucosaminidase
   N-Acetyl-D-glucosamine(anhydrous)N-Acetylmuramyl-tripeptide + H2O -> 1,6-anhydrous-N-Acetylmuramyl-tripeptide + N-Acetyl-D-glucosamine  (cytoplasm)
   Genes: G_PNL96040__46__1

7. Anhydrous-N-Acetylmuramyl-tripeptide amidase
   1,6-anhydrous-N-Acetylmuramyl-tripeptide + H2O -> 1,6-anhydrous-N-Acetylmuramate + L-alanine-D-glutamate-meso-2,6-diaminoheptanedioate  (cytoplasm)
   Genes: G_PNL95233__46__1

8. UDP-N-acetylmuramate:L-alanyl-gamma-D-glutamyl-meso-diaminopimelate ligase
   UDP-N-acetylmuramate + ATP + L-alanine-D-glutamate-meso-2,6-diaminoheptanedioate -> H+ + ADP + Phosphate + UDP-N-acetylmuramoyl-L-alanyl-D-gamma-glutamyl-meso-2,6-diaminopimelate  (cytoplasm)
   Genes: G_PNL94062__46__1

9. L-alanyl-gamma-D-glutamyl-meso-diaminopimelate hydrolase
   H2O + L-alanine-D-glutamate-meso-2,6-diaminoheptanedioate -> Meso-2,6-Diaminoheptanedioate + L-alanine-D-glutamate  (cytoplasm)
   Genes: G_PNL97320__46__1

10. 1,6-anhydrous-N-Acetylmuramate kinase
   ATP + H2O + 1,6-anhydrous-N-Acetylmuramate -> H+ + N-acetylmuramate 6-phosphate + ADP  (cytoplasm)
   Genes: G_PNL94019__46__1

11. N-Acetyl-D-glucosamine(anhydrous)N-Acetylmuramyl-tripeptide amidase
   N-Acetyl-D-glucosamine(anhydrous)N-Acetylmuramyl-tripeptide + H2O -> N-Acetyl-D-glucosamine(anhydrous)N-Acetylmuramic acid + L-alanine-D-glutamate-meso-2,6-diaminoheptanedioate  (cytoplasm)
   Genes: G_PNL95233__46__1

12. N-Acetyl-D-glucosamine(anhydrous)N-Acetylmuramyl beta -1,4-N-acetylglucosaminidase
   N-Acetyl-D-glucosamine(anhydrous)N-Acetylmuramic acid + H2O -> N-Acetyl-D-glucosamine + 1,6-anhydrous-N-Acetylmuramate  (cytoplasm)
   Genes: G_PNL96040__46__1

13. N-Acetyl-D-glucosamine(anhydrous)N-Acetylmuramyl-tetrapeptide beta -1,4-N-acetylglucosaminidase
   N-Acetyl-D-glucosamine(anhydrous)N-Acetylmuramyl-tetrapeptide + H2O -> N-Acetyl-D-glucosamine + 1,6-anhydrous-N-Acetylmuramyl-tetrapeptide  (cytoplasm)
   Genes: G_PNL96040__46__1

14. Anhydrous-N-Acetylmuramyl-tetrapeptide L,D-carboxypeptidase
   1,6-anhydrous-N-Acetylmuramyl-tetrapeptide + H2O -> 1,6-anhydrous-N-Acetylmuramyl-tripeptide + D-Alanine  (cytoplasm)
   Genes: G_PNL97665__46__1

15. Anhydrous-N-Acetylmuramyl-tetrapeptide amidase
   1,6-anhydrous-N-Acetylmuramyl-tetrapeptide + H2O -> L-alanine-D-glutamate-meso-2,6-diaminoheptanedioate-D-alanine + 1,6-anhydrous-N-Acetylmuramate  (cytoplasm)
   Genes: G_PNL95233__46__1

16. Tetrapeptide L,D-carboxypeptidase
   L-alanine-D-glutamate-meso-2,6-diaminoheptanedioate-D-alanine + H2O -> D-Alanine + L-alanine-D-glutamate-meso-2,6-diaminoheptanedioate  (cytoplasm)
   Genes: G_PNL97665__46__1

17. UDP-N-acetylmuramate:L-alanyl-gamma-D-glutamyl-meso-diaminopimelate-D-alanine ligase
   UDP-N-acetylmuramate + ATP + L-alanine-D-glutamate-meso-2,6-diaminoheptanedioate-D-alanine -> H+ + ADP + Phosphate + UDP-N-acetylmuramoyl-L-alanyl-D-gamma-glutamyl-meso-2,6-diaminopimelate-D-alanine  (cytoplasm)
   Genes: G_PNL94062__46__1

18. UDP-N-acetylmuramoyl-L-alanyl-D-gamma-glutamyl-meso-2,6-diaminopimelate-D-alanine L,D-carboxypeptidase
   UDP-N-acetylmuramoyl-L-alanyl-D-gamma-glutamyl-meso-2,6-diaminopimelate-D-alanine + H2O -> UDP-N-acetylmuramoyl-L-alanyl-D-gamma-glutamyl-meso-2,6-diaminopimelate + D-Alanine  (cytoplasm)
   Genes: G_PNL97665__46__1

19. N-Acetyl-D-glucosamine(anhydrous)N-Acetylmuramyl-tetrapeptide amidase
   N-Acetyl-D-glucosamine(anhydrous)N-Acetylmuramyl-tetrapeptide + H2O -> L-alanine-D-glutamate-meso-2,6-diaminoheptanedioate-D-alanine + N-Acetyl-D-glucosamine(anhydrous)N-Acetylmuramic acid  (cytoplasm)
   Genes: G_PNL95233__46__1

20. N-Acetyl-D-glucosamine(anhydrous)N-Acetylmuramyl-tetrapeptide amidase (periplasm)
   H2O + N-Acetyl-D-glucosamine(anhydrous)N-Acetylmuramyl-tetrapeptide -> L-alanine-D-glutamate-meso-2,6-diaminoheptanedioate-D-alanine + N-Acetyl-D-glucosamine(anhydrous)N-Acetylmuramic acid  (periplasm)
   Genes: G_PNL99901__46__1 or G_PNL98856__46__1 or G_PNL94891__46__1

21. Tetrapeptide L,D-carboxypeptidase (periplasm)
   H2O + L-alanine-D-glutamate-meso-2,6-diaminoheptanedioate-D-alanine -> L-alanine-D-glutamate-meso-2,6-diaminoheptanedioate + D-Alanine  (periplasm)
   Genes: G_PNL98821__46__1

22. Tripeptide (LalaDgluMdap) transport via ABC system (periplasm)
   L-alanine-D-glutamate-meso-2,6-diaminoheptanedioate [periplasm] + ATP [cytoplasm] + H2O [cytoplasm] -> H+ [cytoplasm] + ADP [cytoplasm] + Phosphate [cytoplasm] + L-alanine-D-glutamate-meso-2,6-diaminoheptanedioate [cytoplasm]
   Genes: (G_PNL97880__46__1 and G_PNL97881__46__1) or G_PNL96091__46__1 or (G_PNL97882__46__1 and G_PNL97437__46__1 and G_PNL98194__46__1)

23. GlcNAc-anhMurNAc transport in via proton symport (periplasm)
   H+ [periplasm] + N-Acetyl-D-glucosamine(anhydrous)N-Acetylmuramic acid [periplasm] -> H+ [cytoplasm] + N-Acetyl-D-glucosamine(anhydrous)N-Acetylmuramic acid [cytoplasm]
   Genes: G_PNL99459__46__1

24. N-Acetyl-D-glucosamine(anhydrous)N-Acetylmuramyl-tetrapeptide L,D-carboxypeptidase (periplasmic)
   H2O + N-Acetyl-D-glucosamine(anhydrous)N-Acetylmuramyl-tetrapeptide -> N-Acetyl-D-glucosamine(anhydrous)N-Acetylmuramyl-tripeptide + D-Alanine  (periplasm)
   Genes: G_PNL98821__46__1

25. GlcNAc-anhMurNAc tripeptide transport in via proton symport (periplasm)
   H+ [periplasm] + N-Acetyl-D-glucosamine(anhydrous)N-Acetylmuramyl-tripeptide [periplasm] -> H+ [cytoplasm] + N-Acetyl-D-glucosamine(anhydrous)N-Acetylmuramyl-tripeptide [cytoplasm]
   Genes: G_PNL99459__46__1

26. N-Acetyl-D-glucosamine(anhydrous)N-Acetylmuramyl-tripeptide amidase (periplasm)
   H2O + N-Acetyl-D-glucosamine(anhydrous)N-Acetylmuramyl-tripeptide -> L-alanine-D-glutamate-meso-2,6-diaminoheptanedioate + N-Acetyl-D-glucosamine(anhydrous)N-Acetylmuramic acid  (periplasm)
   Genes: G_PNL99901__46__1 or G_PNL98856__46__1 or G_PNL94891__46__1

27. Murein D,D-endopeptidase (murein4px4p) (periplasm)
   H2O + Two disacharide linked murein units, tetrapeptide corsslinked tetrapeptide (A2pm->D-ala) (middle of chain) -> Two linked disacharide tetrapeptide murein units (uncrosslinked, middle of chain)  (periplasm)
   Genes: G_PNL98821__46__1 or G_PNL97598__46__1 or G_PNL95820__46__1 or G_PNL94018__46__1

28. Murein lytic transglycosylase (murein4p4p) (periplasm)
   Two linked disacharide tetrapeptide murein units (uncrosslinked, middle of chain) -> 2 N-Acetyl-D-glucosamine(anhydrous)N-Acetylmuramyl-tetrapeptide  (periplasm)
   Genes: G_PNL93955__46__1 or G_PNL97755__46__1 or G_PNL98697__46__1 or G_PNL94091__46__1

29. Murein D,D-endopeptidase (murein3px4p) (periplasm)
   Two disacharide linked murein units, tripeptide crosslinked tetrapeptide (A2pm->D-ala) (middle of chain) + H2O -> Two linked disacharide tetrapeptide and tripeptide murein units (uncrosslinked, middle of chain)  (periplasm)
   Genes: G_PNL98821__46__1 or G_PNL97598__46__1 or G_PNL95820__46__1 or G_PNL94018__46__1

30. Murein lytic transglycosylase (murein4p3p) (periplasm)
   Two linked disacharide tetrapeptide and tripeptide murein units (uncrosslinked, middle of chain) -> N-Acetyl-D-glucosamine(anhydrous)N-Acetylmuramyl-tetrapeptide + N-Acetyl-D-glucosamine(anhydrous)N-Acetylmuramyl-tripeptide  (periplasm)
   Genes: G_PNL93955__46__1 or G_PNL97755__46__1 or G_PNL98697__46__1 or G_PNL94091__46__1

31. Murein L,D-endopeptidase (murein3px3p) (periplasm)
   H2O + Two disacharide linked murein units, tripeptide crosslinked tripeptide (A2pm->A2pm) (middle of chain) -> Two linked disacharide tripeptide murein units (uncrosslinked, middle of chain)  (periplasm)
   Genes: G_PNL97598__46__1 or G_PNL98821__46__1

32. Murein lytic transglycosylase (murein3p3p) (periplasm)
   Two linked disacharide tripeptide murein units (uncrosslinked, middle of chain) -> 2 N-Acetyl-D-glucosamine(anhydrous)N-Acetylmuramyl-tripeptide  (periplasm)
   Genes: G_PNL93955__46__1 or G_PNL97755__46__1 or G_PNL98697__46__1 or G_PNL94091__46__1

Genes: G_PNL97665__46__1, G_PNL97880__46__1, G_PNL97881__46__1, G_PNL96091__46__1, G_PNL97882__46__1, G_PNL97437__46__1, G_PNL98194__46__1, G_PNL99459__46__1, G_PNL99901__46__1, G_PNL98856__46__1, G_PNL94891__46__1, G_PNL98821__46__1, G_PNL96040__46__1, G_PNL93955__46__1, G_PNL97755__46__1, G_PNL98697__46__1, G_PNL94091__46__1, G_PNL97598__46__1, G_PNL95820__46__1, G_PNL94605__46__1, G_PNL94018__46__1, G_PNL94062__46__1, G_PNL95233__46__1, G_PNL94019__46__1, G_PNL97320__46__1